Methane metabolism in Streptococcus agalactiae serotype Ia (strain GD201008-001)
Subsystem of Path2Models BMID000000142526, a genome-scale metabolic model of Streptococcus agalactiae serotype Ia (strain GD201008-001). It holds 17 reactions and 24 genes.
The model assigns no subsystems; reactions are grouped by the KEGG pathway of their KEGG reaction, so a group may be only a fragment of its pathway. Arrows are two-way because the pipeline did not curate directions.

- D-fructofuranose 1,6-bisphosphate(4-) <-> D-glyceraldehyde 3-phosphate + glycerone phosphate in the intracellular. D-fructose-1,6-bisphosphate D-glyceraldehyde-3-phosphate-lyase (glycerone-phosphate-forming) (EC 4.1.2.13), encoded by A964_0130.
- H(+) + ADP + glycerone phosphate <-> ATP + glycerone in the intracellular. ATP:glycerone phosphotransferase (EC 2.7.1.29), encoded by A964_1551 or A964_1554 or A964_1555.
- H(+) + D-fructofuranose 1,6-bisphosphate(4-) + ADP <-> ATP + beta-D-fructofuranose 6-phosphate(2-) in the intracellular. ATP:D-fructose-6-phosphate 1-phosphotransferase (EC 2.7.1.11), encoded by A964_0919 or A964_0548.
- H2O + D-fructofuranose 1,6-bisphosphate(4-) <-> beta-D-fructofuranose 6-phosphate(2-) + phosphate in the intracellular. D-Fructose-1,6-bisphosphate 1-phosphohydrolase (EC 3.1.3.11), encoded by A964_0548 or A964_0919.
- 2-oxoglutarate + O-phospho-L-serine <-> 3-phospho-hydroxypyruvate + L-glutamate in the intracellular. 3-Phosphoserine:2-oxoglutarate aminotransferase (EC 2.6.1.52), encoded by A964_1477.
- H(+) + NADH(2-) + 3-phospho-hydroxypyruvate <-> 3-phospho-D-glycerate + NAD(+) in the intracellular. 3-Phospho-D-glycerate:NAD+ 2-oxidoreductase (EC 1.1.1.95), encoded by A964_1475.
- 3-phospho-D-glycerate <-> 2-phospho-D-glycerate in the intracellular. 2-Phospho-D-glycerate 2,3-phosphomutase (EC 5.4.2.1, 5.4.2.4), encoded by A964_0095 or A964_0755 or A964_0766.
- H2O + phosphoenolpyruvate <-> 2-phospho-D-glycerate in the intracellular. 2-phospho-D-glycerate hydro-lyase (phosphoenolpyruvate-forming) (EC 4.2.1.11), encoded by A964_0597.
- H2O + O-phospho-L-serine <-> L-serine + phosphate in the intracellular. O-phospho-L-serine phosphohydrolase (EC 3.1.3.2, 3.1.3.26, 3.1.3.3, 3.1.3.8), encoded by A964_0594.
- (6R)-5,10-methylenetetrahydrofolate + H2O + glycine <-> L-serine + (6S)-5,6,7,8-tetrahydrofolate in the intracellular. 5,10-Methylenetetrahydrofolate:glycine hydroxymethyltransferase (EC 2.1.2.1), encoded by A964_1046.
- H2O + glycine + 5,10-methylenetetrahydromethanopterin(3-) <-> L-serine + 5,6,7,8-tetrahydromethanopterin(3-) in the intracellular. 5,10-methylenetetrahydromethanopterin:glycine hydroxymethyltransferase (EC 2.1.2.-, 2.1.2.1), encoded by A964_1046.
- L-serine + glyoxylate <-> glycine + 3-hydroxypyruvate in the intracellular. L-Serine:glyoxylate aminotransferase (EC 2.6.1.45), encoded by A964_1046.
- CoA + acetyl phosphate(2-) <-> acetyl-CoA(4-) + phosphate in the intracellular. acetyl-CoA:phosphate acetyltransferase (EC 2.3.1.8), encoded by A964_1063.
- H(+) + CO(2) + reduced ferredoxin + acetyl-CoA(4-) <-> CoA + oxidized ferredoxin + pyruvate in the intracellular. pyruvate:ferredoxin 2-oxidoreductase (CoA-acetylating) (EC 1.2.7.-, 1.2.7.1), encoded by A964_0338 or A964_0881 or A964_0882 or A964_0883 or A964_0884 or A964_1632.
- H2O + pyruvate + ATP <-> 2 H(+) + AMP + phosphoenolpyruvate + phosphate in the intracellular. ATP:pyruvate,water phosphotransferase (EC 2.7.9.2), encoded by A964_0920.
- H(+) + oxaloacetate + phosphate <-> CO(2) + H2O + phosphoenolpyruvate in the intracellular. phosphate:oxaloacetate carboxy-lyase (adding phosphate;phosphoenolpyruvate-forming) (EC 4.1.1.31), encoded by A964_0762.
- acetyl phosphate(2-) + ADP <-> acetate + ATP in the intracellular. ATP:acetate phosphotransferase (EC 2.7.2.1, 2.7.2.15), encoded by A964_0184.

Genes: A964_0130, A964_0597, A964_0095, A964_0755, A964_0766, A964_0919, A964_0548, A964_1475, A964_1477, A964_0594, A964_1046, A964_1063, A964_0184, A964_1551, A964_1554, A964_1555, A964_0762, A964_0338, A964_0881, A964_0882, A964_0883, A964_0884, A964_1632, A964_0920